Phenylalanine metabolism in Escherichia coli B41
Subsystem of Unknown_SEED_model (yw595/SEED), a genome-scale metabolic model of Escherichia coli B41. It holds 19 reactions and 18 genes.
The model file names no subsystems; reactions are grouped by the subsystem or pathway that their identifiers have in BiGG, VMH, KEGG or MetaCyc, so a group may be only a fragment of its pathway.

1. 3-hydroxycinnamate hydroxylase (rxn04602), EC 1.14.13.-
   NADH + O2 + H+ + 3-Coumaric acid <=> H2O + NAD + 2,3-dihydroxicinnamic acid  (cytosol)
   Genes: peg.1227

2. 2,3-dihydroxycinnamate dehydrogenase (rxn04600), EC 1.3.1.-
   NAD + cis-3-(3-Carboxyethenyl)-3,5-cyclohexadiene-1,2-diol <=> NADH + H+ + 2,3-dihydroxicinnamic acid  (cytosol)
   Genes: peg.3556

3. 2,3-dihydroxycinnamate 1,2-dioxygenase (rxn04603), EC 1.13.11.16
   O2 + 2,3-dihydroxicinnamic acid <=> H+ + 2-Hydroxy-6-ketononatrienedioate  (cytosol)
   Genes: peg.1228

4. 2-hydroxy-6-ketononotrienedioate hydrolase (rxn04604), EC 3.7.1.-
   H2O + 2-Hydroxy-6-ketononatrienedioate <=> H+ + Fumarate + Oxopent-4-enoate  (cytosol)
   Genes: peg.1229

5. 2-hydroxy-6-ketonona-2,4-dienedioic acid hydrolase (rxn01895), EC 3.7.1.-
   Succinate + H+ + Oxopent-4-enoate <=> H2O + 2-Hydroxy-6-oxonona-2,4-diene-1,9-dioate  (cytosol)
   Genes: peg.1229

6. 2,3-dihydroxypheylpropionate 1,2-dioxygenase (rxn03038), EC 1.13.11.16
   O2 + 2,3-Dihydroxyphenylpropanoate <=> H+ + 2-Hydroxy-6-oxonona-2,4-diene-1,9-dioate  (cytosol)
   Genes: peg.1228

7. 2-oxopent-4-enoate hydratase (rxn01893), EC 4.2.1.80
   H2O + Oxopent-4-enoate <=> 4-Hydroxy-2-oxovalerate  (cytosol)
   Genes: peg.1230

8. 4-hydroxy-2-oxopentanoate pyruvate-lyase (rxn00540), EC 4.1.3.39
   Pyruvate + Acetaldehyde <=> 4-Hydroxy-2-oxovalerate  (cytosol)
   Genes: peg.1232

9. (S)-3-hydroxyacyl-CoA:NAD+ oxidoreductase (rxn04750), EC 1.1.1.35
   NAD + (3S)-3-Hydroxyadipyl-CoA <=> NADH + H+ + 3-Oxoadipyl-CoA  (cytosol)
   Genes: (peg.4991) or (peg.3323)

10. 3-phenylpropanoate,NADH:oxygen oxidoreductase (2,3-hydroxylating) (rxn04597), EC 1.14.12.19
   NADH + O2 + H+ + Phenylpropanoate <=> NAD + cis-3-(3-carboxyethyl)-3,5-cyclohexadiene-1,2-diol  (cytosol)
   Genes: peg.3553 and peg.3554 and peg.3555 and peg.3557

11. 2,3-dihydroxyphenylpropionate dehydrogenase (rxn04599), EC 1.3.1.-
   NAD + cis-3-(3-carboxyethyl)-3,5-cyclohexadiene-1,2-diol <=> NADH + H+ + 2,3-Dihydroxyphenylpropanoate  (cytosol)
   Genes: peg.3556

12. 3-(2-hydroxyphenyl)propanoate,NADH2:oxygen (rxn02416), EC 1.14.13.4
   NADH + O2 + H+ + Melilotate <=> H2O + NAD + 2,3-Dihydroxyphenylpropanoate  (cytosol)
   Genes: peg.1227

13. 3-(3-hydroxy-phenyl)propionate hydroxylase (rxn04601), EC 1.14.13.-
   NADH + O2 + H+ + Dihydro-3-coumaric acid <=> H2O + NAD + 2,3-Dihydroxyphenylpropanoate  (cytosol)
   Genes: peg.1227

14. Phenylacetaldehyde:NAD+ oxidoreductase (rxn01840), EC 1.2.1.5
   H2O + NAD + alpha-Tolualdehyde <=> NADH + H+ + PACT  (cytosol)
   Genes: peg.2289

15. Phenylacetate:CoA ligase (rxn01842), EC 6.2.1.30
   ATP + CoA + PACT <=> PPi + AMP + Phenylacetyl-CoA  (cytosol)
   Genes: peg.2304

16. L-Phenylalanine:2-oxoglutarate aminotransferase (rxn00493), EC 2.6.1.1, 2.6.1.9
   2-Oxoglutarate + L-Phenylalanine <=> L-Glutamate + Phenylpyruvate  (cytosol)
   Genes: (peg.396) or (peg.3000)

17. Phenylpyruvate:oxygen oxidoreductase (hydroxylating,decarboxylating) (rxn00999), EC 1.13.11.27
   O2 + Phenylpyruvate <=> CO2 + 2-Hydroxyphenylacetate  (cytosol)
   Genes: peg.560

18. acetaldehyde:NAD+ oxidoreductase (CoA-acetylating) (rxn00171), EC 1.2.1.10
   NAD + CoA + Acetaldehyde <=> NADH + Acetyl-CoA + H+  (cytosol)
   Genes: peg.2165

19. trans-Cinnamate,NADH:oxygen oxidoreductase (2,3-hydroxylating) (rxn04598), EC 1.14.12.19
   NADH + O2 + H+ + (E)-Cinnamate <=> NAD + cis-3-(3-Carboxyethenyl)-3,5-cyclohexadiene-1,2-diol  (cytosol)
   Genes: peg.3553 and peg.3554

Genes: peg.1229, peg.2304, peg.3556, peg.560, peg.1230, peg.1227, peg.4991, peg.3323, peg.3553, peg.3554, peg.3555, peg.3557, peg.1232, peg.2289, peg.396, peg.3000, peg.2165, peg.1228